Pantothenate and CoA biosynthesis in Lacticaseibacillus casei 5b
Subsystem of Lactobacillus casei 5b (Tjmoutinho/Lactobacillus), a genome-scale metabolic model of Lacticaseibacillus casei 5b. It holds 11 reactions and 7 genes.
The model file names no subsystems; reactions are grouped by the subsystem or pathway that their identifiers have in BiGG, VMH, KEGG or MetaCyc, so a group may be only a fragment of its pathway.

reaction | equation | compartment | EC | gene rule | PMID
rxn06023_c: CoA:apo-[acyl-carrier-protein] pantetheinephosphotransferase | CoA + apo-ACP <-> Adenosine 3-5-bisphosphate + ACP | cytosol | 2.7.8.-, 2.7.8.7 | 1378069_._5_._peg_._1678 | -
rxn12510_c: ATP:pantothenate 4'-phosphotransferase | ATP + PAN <-> ADP + H+ + 4-phosphopantothenate | cytosol | 2.7.1.33 | 1378069_._5_._peg_._1724 or 1378069_._5_._peg_._1724 | -
rxn09177_c: (R)-4'-Phosphopantothenate:L-cysteine ligase | CTP + L-Cysteine + 4-phosphopantothenate -> PPi + CMP + 2 H+ + (R)-4'-Phosphopantothenoyl-L-cysteine | cytosol | 6.3.2.5 | 1378069_._5_._peg_._1220 | -
rxn03047_c: ATP:pantothenate 4'-phosphotransferase | ATP + N-Pantothenoylcysteine <-> ADP + H+ + (R)-4'-Phosphopantothenoyl-L-cysteine | cytosol | 2.7.1.33 | 1378069_._5_._peg_._1724 | -
rxn02341_c: N-[(R)-4'-Phosphopantothenoyl]-L-cysteine carboxy-lyase | H+ + (R)-4'-Phosphopantothenoyl-L-cysteine -> CO2 + Phosphopantetheine | cytosol | 4.1.1.36 | 1378069_._5_._peg_._1220 and 1378069_._5_._peg_._1220 | -
rxn02175_c: ATP:pantetheine-4'-phosphate adenylyltransferase | ATP + Phosphopantetheine <-> PPi + Dephospho-CoA | cytosol | 2.7.7.3 | 1378069_._5_._peg_._920 | -
rxn00100_c: ATP:dephospho-CoA 3'-phosphotransferase | ATP + Dephospho-CoA -> ADP + CoA + H+ | cytosol | 2.7.1.24 | 1378069_._5_._peg_._2740 | -
rxn02128_c: ATP:pantothenate 4'-phosphotransferase | ATP + Pantetheine <-> ADP + H+ + Phosphopantetheine | cytosol | 2.7.1.33, 2.7.1.34 | 1378069_._5_._peg_._1724 | -
rxn12512_c: (R)-4'-Phosphopantothenate:L-cysteine ligase | ATP + L-Cysteine + 4-phosphopantothenate -> PPi + AMP + 2 H+ + (R)-4'-Phosphopantothenoyl-L-cysteine | cytosol | 6.3.2.5, 6.3.2.51 | 1378069_._5_._peg_._1220 | -
rxn01790_c: (R)-Pantoate:NADP+ 2-oxidoreductase | NADP + Pantoate <-> NADPH + H+ + 2-Dehydropantoate | cytosol | 1.1.1.169 | 1378069_._5_._peg_._1041 or 1378069_._5_._peg_._1041 | -
rxn00912_c: 5,10-Methylenetetrahydrofolate:3-methyl-2-oxobutanoate hydroxymethyltransferase | H2O + 3-Methyl-2-oxobutanoate + 5-10-Methylenetetrahydrofolate <-> Tetrahydrofolate + 2-Dehydropantoate | cytosol | 2.1.2.11 | 1378069_._5_._peg_._2781 | -

Genes: 1378069_._5_._peg_._1220, 1378069_._5_._peg_._2740, 1378069_._5_._peg_._920, 1378069_._5_._peg_._1678, 1378069_._5_._peg_._1724, 1378069_._5_._peg_._1041, 1378069_._5_._peg_._2781